Pathway: Ascorbate and aldarate metabolism - Xanthomonas citri pv. citri mf20
KEGG pathway xcf00053
Organism: Xanthomonas citri pv. citri mf20 (Prokaryotes > Bacteria > other Gammaproteobacteria > Xanthomonas)
The steps and any description are KEGG's general ones. This genome's genes are matched to them by orthology.
Class: Metabolism > Carbohydrate metabolism

## UDP-GlcA/GalA biosynthesis, UDP-Glc => UDP-GlcA => UDP-GalA (module M00999, complete in this genome)
1) UDP-glucose => UDP-glucuronate. UDP-glucose + H2O + 2 NAD+ <=> UDP-glucuronate + 2 NADH + 2 H+ (R00286, EC 1.1.1.22). Catalysed by UDPglucose 6-dehydrogenase: J172_01695, J172_03756.
2) UDP-glucuronate <=> UDP-D-galacturonate (R01385, EC 5.1.3.6). Catalysed by UDP-glucuronate 4-epimerase: J172_04077.

## Further reactions
  L-Gulonate <=> L-Gulono-1,4-lactone. L-Gulono-1,4-lactone + H2O <=> L-Gulonate (R02933, EC 3.1.1.17). Catalysed by gluconolactonase: J172_00661, J172_04419.
  L-Galactose => L-Galactono-1,4-lactone. L-Galactose + NAD+ <=> L-Galactono-1,4-lactone + NADH + H+ (R07675, EC 1.1.1.122). Catalysed by D-threo-aldose 1-dehydrogenase: J172_00266, J172_04356.
  D-Glucuronolactone <=> D-Glucarate. D-Glucuronolactone + NAD+ + 2 H2O <=> D-Glucarate + NADH + H+ (R02957, EC 1.2.1.3). Catalysed by aldehyde dehydrogenase (NAD+): J172_04410, J172_01000.
  2,5-Dioxopentanoate <=> 2-Oxoglutarate. 2,5-Dioxopentanoate + NADP+ + H2O <=> 2-Oxoglutarate + NADPH + H+ (R00264, EC 1.2.1.26, 1.2.1.3). Catalysed by aldehyde dehydrogenase (NAD+): J172_04410, J172_01000; 2,5-dioxopentanoate dehydrogenase: J172_02717.
  L-Arabinono-1,4-lactone <=> L-Arabinonate. L-Arabinono-1,4-lactone + H2O <=> L-Arabinonate (R02526, EC 3.1.1.15). Catalysed by L-arabinonolactonase: J172_01909.

## Compounds on the reference map, across all species
Pyruvate; 2-Oxoglutarate; UDP-glucose; Ascorbate; GDP-mannose; myo-Inositol; UDP-glucuronate; D-Glucuronate; D-Arabinose; D-Xylulose 5-phosphate; L-Arabinose; D-Galacturonate; 2,5-Dioxopentanoate; L-Arabinonate; D-Tagaturonate; UDP-D-galacturonate; 3-Dehydro-L-gulonate; D-Arabinono-1,4-lactone; 5-Dehydro-4-deoxy-D-glucarate; 2-Dehydro-3-deoxy-L-arabinonate; L-Gulonate; D-Glucarate; D-Arabinonate; D-Galactarate; L-Gulono-1,4-lactone; Monodehydroascorbate; L-Ribulose 5-phosphate; L-Arabinono-1,4-lactone; L-Galactono-1,4-lactone; 2-Hydroxy-3-oxopropanoate; Threonate; L-Galactose; GDP-L-galactose; D-Glucuronolactone; beta-D-Glucuronoside; 3-Dehydro-L-threonate; L-xylo-Hexulonolactone; L-Xylulose 5-phosphate; 2-Dehydro-3-deoxy-D-xylonate; 2-Dehydro-3-deoxy-D-glucarate; 1-Phospho-alpha-D-galacturonate; (4R,5S)-4,5,6-Trihydroxy-2,3-dioxohexanoate; D-Glucuronate 1-phosphate; L-Xylonate; L-Lyxonate; Dehydroascorbate; Dehydro-D-arabinono-1,4-lactone; 3-Dehydro-L-gulonate 6-phosphate; L-Gulose; L-Gulose 1-phosphate; GDP-L-gulose; beta-L-Galactose 1-phosphate; L-Galactonate; L-Ascorbate 6-phosphate; D-Galactaro-1,5-lactone; D-Galactaro-1,4-lactone; L-Galactono-1,5-lactone

## Modules complete in this genome
  UDP-GlcA/GalA biosynthesis, UDP-Glc => UDP-GlcA => UDP-GalA (M00999)

## Related pathways
  Citrate cycle (TCA cycle); Pentose and glucuronate interconversions; Fructose and mannose metabolism; Amino sugar and nucleotide sugar metabolism; Glyoxylate and dicarboxylate metabolism
